Escherichia_coli_O157:H7_str._Sakai_Metacyc (JunGeng/Microbiota-D3): methylaspartate cycle
Organism: Escherichia coli O157:H7 str. Sakai
9 reactions and 15 genes.

- (S)-malate <=> fumarate + H2O in the system. fumarase;fumarate hydratase;fumarase C;fumarase A;fumarase B (EC 4.2.1.2), encoded by fumA [NP_308784.1] or fumC [NP_310344.1] or fumA [NP_310345.1] or ydhZ [NP_310409.1] or yggD [NP_311832.1] or fumA [NP_313131.1].
- ATP + CoA + succinate <=> ADP + phosphate + succinyl-CoA in the system. succinyl-CoA synthetase (ADP-forming);succinate-CoA ligase;Succinyl-CoA ligase;succinyl-CoA ligase (EC 6.2.1.5), encoded by sucC [NP_308780.1] or sucD [NP_308781.1].
- (R)-methylmalonyl-CoA <=> succinyl-CoA in the system. methylmalonyl-CoA mutase (EC 5.4.99.2), encoded by scpA [NP_311814.1].
- (2S, 3S)-3-methylaspartate <=> L-glutamate in the system. glutamate mutase (EC 5.4.99.1), encoded by ECs_0762 [NP_308789.1] or ECs_0764 [NP_308791.1].
- (2S, 3S)-3-methylaspartate <=> ammonium + mesaconate in the system. methylaspartate ammonia-lyase;3-methylaspartase (EC 4.3.1.2), encoded by ECs_0761 [NP_308788.1].
- (S)-malate + NAD+ <=> NADH + oxaloacetate + H+ in the system. malate dehydrogenase;malate dehydrogenase (NAD-linked);malate dehydrogenase (NAD) (EC 1.1.1.37), encoded by mdh [NP_312136.1].
- acetyl-CoA + oxaloacetate + H2O => citrate + CoA + H+ in the system. citrate synthase (EC 2.3.3.16, 2.3.3.1), encoded by prpC [NP_308413.1] or gltA [NP_308772.1].
- citrate <=> cis-aconitate + H2O in the system. citrate hydro-lyase;citrate dehydratase;citrate hydro-lyase (cis-aconitate-forming);aconitase;aconitate hydratase;Cytoplasmic aconitate hydratase, encoded by acnB [NP_308149.1] or acnA [NP_309876.1].
- cis-aconitate + H2O <=> D-threo-isocitrate in the system. D-threo-isocitrate hydro-lyase (cis-aconitate-forming);aconitate hydratase;aconitase, encoded by acnB [NP_308149.1] or acnA [NP_309876.1].

Genes: fumA, fumC, ydhZ, yggD, prpC, gltA, acnB, acnA, sucC, sucD, scpA, ECs_0762, ECs_0764, ECs_0761, mdh